A KEGG organism pathway
Organism: Anseongella ginsenosidimutans (Prokaryotes > Bacteria > Bacteroidota > Anseongella) (part 5 of 6)
Genes are placed on KEGG's reference pathway by orthology. The organism may not use every step.

## Further reactions
- Ubiquinone + NADH + H+ => Ubiquinol + NAD+. Ubiquinone + NADH + H+ + 4 H+ <=> Ubiquinol + NAD+ + 4 H+ (R11945, EC 7.1.1.2). Catalysed by NADH-quinone oxidoreductase subunit A: FRZ59_04600, FRZ59_08030, FRZ59_13070; NADH-quinone oxidoreductase subunit B: FRZ59_04605, FRZ59_08025; NADH-quinone oxidoreductase subunit C: FRZ59_04610, FRZ59_15935; NADH-quinone oxidoreductase subunit D: FRZ59_04615, FRZ59_15940; NADH-quinone oxidoreductase subunit E: FRZ59_04620, nuoE (FRZ59_08015); NADH-quinone oxidoreductase subunit F: nuoF (FRZ59_04625), nuoF (FRZ59_08005); NADH-quinone oxidoreductase subunit G: FRZ59_04630, nuoG (FRZ59_08000); NADH-quinone oxidoreductase subunit H: nuoH (FRZ59_04635), nuoH (FRZ59_07995), nuoH (FRZ59_11080); NADH-quinone oxidoreductase subunit I: nuoI (FRZ59_04640), nuoI (FRZ59_07990); NADH-quinone oxidoreductase subunit J: FRZ59_04645, nuoJ (FRZ59_07985); NADH-quinone oxidoreductase subunit K: nuoK (FRZ59_04650), nuoK (FRZ59_07980), nuoK (FRZ59_11095); NADH-quinone oxidoreductase subunit L: nuoL (FRZ59_04655), nuoL (FRZ59_07975), nuoL (FRZ59_11100); NADH-quinone oxidoreductase subunit M: FRZ59_04660, FRZ59_07970, FRZ59_11105; NADH-quinone oxidoreductase subunit N: FRZ59_04665, FRZ59_07965, FRZ59_11110; NAD(P)H-quinone oxidoreductase subunit I: FRZ59_11085.
- D-Ribose 5-phosphate <=> 5-Phospho-alpha-D-ribose 1-diphosphate. ATP + D-Ribose 5-phosphate <=> AMP + 5-Phospho-alpha-D-ribose 1-diphosphate (R01049, EC 2.7.6.1). Catalysed by ribose-phosphate pyrophosphokinase: FRZ59_09130.
- 2-Oxoadipate <=> Glutaryl-CoA. 2-Oxoadipate + CoA + NAD+ <=> Glutaryl-CoA + CO2 + NADH + H+ (R01933, EC 1.2.1.-). Catalysed by dihydrolipoyl dehydrogenase: lpdA; 2-oxoglutarate dehydrogenase E2 component (dihydrolipoamide succinyltransferase): odhB, FRZ59_15960.
- Malonyl-[acyl-carrier protein] + Hexadecanoyl-[acp] <=> 3-Oxostearoyl-[acp]. Hexadecanoyl-[acp] + Malonyl-[acyl-carrier protein] <=> 3-Oxostearoyl-[acp] + Acyl-carrier protein + CO2 (R07762, EC 2.3.1.179). Catalysed by 3-oxoacyl-[acyl-carrier-protein] synthase II: fabF.
- 3-Oxostearoyl-[acp] <=> (3R)-3-Hydroxyoctadecanoyl-[acyl-carrier protein]. 3-Oxostearoyl-[acp] + NADPH + H+ <=> (3R)-3-Hydroxyoctadecanoyl-[acyl-carrier protein] + NADP+ (R07763, EC 1.1.1.100). Catalysed by 3-oxoacyl-[acyl-carrier protein] reductase: FRZ59_10790, FRZ59_15120, fabG.
- (2E)-Octadecenoyl-[acp] <=> Octadecanoyl-[acyl-carrier protein]. (2E)-Octadecenoyl-[acp] + NADH + H+ <=> Octadecanoyl-[acyl-carrier protein] + NAD+ (R07765, EC 1.3.1.9). Catalysed by enoyl-[acyl-carrier protein] reductase I: FRZ59_17905.
- CoA <=> Acyl-carrier protein. CoA + Apo-[acyl-carrier protein] <=> Adenosine 3',5'-bisphosphate + Acyl-carrier protein (R01625, EC 2.7.8.-). Catalysed by 4'-phosphopantetheinyl transferase: FRZ59_02605.
- Acetoacetyl-CoA <=> Acetoacetate. ATP + Acetoacetate + CoA <=> AMP + Diphosphate + Acetoacetyl-CoA (R01357, EC 6.2.1.16). Catalysed by acetoacetyl-CoA synthetase: FRZ59_12695.
- Acetoacetyl-CoA <=> (S)-3-Hydroxybutanoyl-CoA. (S)-3-Hydroxybutanoyl-CoA + NADP+ <=> Acetoacetyl-CoA + NADPH + H+ (R01976, EC 1.1.1.157). Catalysed by 3-hydroxybutyryl-CoA dehydrogenase: FRZ59_11790.
- Propanoyl-CoA <=> 2-Methylacetoacetyl-CoA. Propanoyl-CoA + Acetyl-CoA <=> CoA + 2-Methylacetoacetyl-CoA (R00927, EC 2.3.1.16). Catalysed by acetyl-CoA acyltransferase: FRZ59_07870.
- 2,5-Dichloro-4-oxohex-2-enedioate <=> 2,5-Dichloro-carboxymethylenebut-2-en-4-olide. 2,5-Dichloro-carboxymethylenebut-2-en-4-olide + H2O <=> 2,5-Dichloro-4-oxohex-2-enedioate (R06835, EC 3.1.1.45). Catalysed by carboxymethylenebutenolidase: FRZ59_14655.
- L-Glutamate <=> L-Glutamine. L-Glutamine + H2O <=> L-Glutamate + Ammonia (R00256, EC 3.5.1.2, 6.3.5.5). Catalysed by carbamoyl-phosphate synthase large subunit: carB; carbamoyl-phosphate synthase small subunit: carA; phosphoribosylformylglycinamidine synthase subunit PurQ / glutaminase: purQ.
- 2-Oxoglutaramate <=> 2-Oxoglutarate. 2-Oxoglutaramate + H2O <=> 2-Oxoglutarate + Ammonia (R00269, EC 3.5.1.3). Catalysed by omega-amidase: FRZ59_15840.
- L-Glutamate <=> D-Glutamate (R00260, EC 5.1.1.3). Catalysed by glutamate racemase: FRZ59_05440, murI (FRZ59_15915).
- 2-Oxoglutarate <=> L-Glutamate. 2 L-Glutamate + NADP+ <=> L-Glutamine + 2-Oxoglutarate + NADPH + H+ (R00114, EC 1.4.1.13). Catalysed by glutamate synthase (NADPH) small chain: FRZ59_01915.
- L-Glutamate <=> (S)-1-Pyrroline-5-carboxylate. (S)-1-Pyrroline-5-carboxylate + NAD+ + 2 H2O <=> L-Glutamate + NADH + H+ (R00707, EC 1.2.1.88). Catalysed by 1-pyrroline-5-carboxylate dehydrogenase: pruA.
- 2-Oxoglutarate <=> L-Glutamate. L-Glutamate + NAD+ + H2O <=> 2-Oxoglutarate + Ammonia + NADH + H+ (R00243, EC 1.4.1.3). Catalysed by glutamate dehydrogenase (NAD(P)+): FRZ59_11190.
- (4R)-4-Hydroxy-2-oxoglutarate <=> L-erythro-4-Hydroxyglutamate. L-erythro-4-Hydroxyglutamate + 2-Oxoglutarate <=> (4R)-4-Hydroxy-2-oxoglutarate + L-Glutamate (R05052, EC 2.6.1.1). Catalysed by aspartate aminotransferase: FRZ59_09290, FRZ59_10780.
- L-erythro-4-Hydroxyglutamate <=> L-1-Pyrroline-3-hydroxy-5-carboxylate. L-1-Pyrroline-3-hydroxy-5-carboxylate + NAD+ + 2 H2O <=> L-erythro-4-Hydroxyglutamate + NADH + H+ (R04444, EC 1.2.1.88). Catalysed by 1-pyrroline-5-carboxylate dehydrogenase: pruA.
- L-erythro-4-Hydroxyglutamate <=> L-1-Pyrroline-3-hydroxy-5-carboxylate. L-1-Pyrroline-3-hydroxy-5-carboxylate + NADP+ + 2 H2O <=> L-erythro-4-Hydroxyglutamate + NADPH + H+ (R04445, EC 1.2.1.88). Catalysed by 1-pyrroline-5-carboxylate dehydrogenase: pruA.
- L-erythro-4-Hydroxyglutamate <=> L-4-Hydroxyglutamate semialdehyde. L-erythro-4-Hydroxyglutamate + NADH + H+ <=> L-4-Hydroxyglutamate semialdehyde + NAD+ + H2O (R05051, EC 1.2.1.88). Catalysed by 1-pyrroline-5-carboxylate dehydrogenase: pruA.
- Hydroxypyruvate <=> 2-Hydroxy-3-oxopropanoate (R01394, EC 5.3.1.22). Catalysed by hydroxypyruvate isomerase: FRZ59_11720, FRZ59_12625.
- Glycine <=> L-2-Amino-3-oxobutanoic acid. Acetyl-CoA + Glycine <=> CoA + L-2-Amino-3-oxobutanoic acid (R00371, EC 2.3.1.29). Catalysed by glycine C-acetyltransferase: kbl (FRZ59_18155).
- Pyruvate <=> (S)-Lactate. (S)-Lactate + 2 Ferricytochrome c <=> Pyruvate + 2 Ferrocytochrome c + 2 H+ (R00196, EC 1.1.2.3). Catalysed by L-lactate dehydrogenase (cytochrome): FRZ59_15085.
- Acetate <=> Acetyl adenylate. ATP + Acetate <=> Diphosphate + Acetyl adenylate (R00316, EC 6.2.1.1). Catalysed by acetyl-CoA synthetase: acs.
- Acetyl adenylate <=> Acetyl-CoA. Acetyl adenylate + CoA <=> AMP + Acetyl-CoA (R00236, EC 6.2.1.1). Catalysed by acetyl-CoA synthetase: acs.
- alpha-D-Ribose 1,2-cyclic phosphate 5-phosphate <=> D-Ribose 1,5-bisphosphate. alpha-D-Ribose 1,2-cyclic phosphate 5-phosphate + H2O <=> D-Ribose 1,5-bisphosphate (R10205, EC 3.1.4.55). Catalysed by phosphoribosyl 1,2-cyclic phosphate phosphodiesterase: FRZ59_10400.
- Acetyl phosphate <=> Acetate. Acetyl phosphate + H2O <=> Acetate + Orthophosphate (R00317, EC 3.6.1.7). Catalysed by acylphosphatase: FRZ59_00830.
- Pyruvate <=> Acetyl-CoA. Pyruvate + CoA + NAD+ <=> Acetyl-CoA + CO2 + NADH + H+ (R00209, EC 1.2.1.104). Catalysed by pyruvate dehydrogenase E1 component subunit alpha: pdhA (FRZ59_03690); pyruvate dehydrogenase E1 component subunit beta: FRZ59_06535; dihydrolipoyl dehydrogenase: lpdA; pyruvate dehydrogenase E2 component (dihydrolipoyllysine-residue acetyltransferase): FRZ59_03685.
- Pyruvate <=> (R)-Lactate. (R)-Lactate + Acceptor <=> Pyruvate + Reduced acceptor (R00297, EC 1.1.99.6). Catalysed by D-lactate dehydrogenase: FRZ59_10165.
- Pyruvate <=> L-Cysteine. L-Cysteine + H2O <=> Hydrogen sulfide + Pyruvate + Ammonia (R00782, EC 4.4.1.1). Catalysed by cystathionine gamma-lyase: FRZ59_14695.
- L-Cystine <=> Thiocysteine. L-Cystine + H2O <=> Pyruvate + Ammonia + Thiocysteine (R02408, EC 4.4.1.1). Catalysed by cystathionine gamma-lyase: FRZ59_14695.
- L-Cysteate <=> 3-Sulfopyruvate. L-Cysteate + 2-Oxoglutarate <=> 3-Sulfopyruvate + L-Glutamate (R02433, EC 2.6.1.1). Catalysed by aspartate aminotransferase: FRZ59_09290, FRZ59_10780.
- D-Alanine <=> D-Alanyl-D-alanine. ATP + 2 D-Alanine <=> ADP + Orthophosphate + D-Alanyl-D-alanine (R01150, EC 6.3.2.4). Catalysed by D-alanine-D-alanine ligase: FRZ59_14965.
- 3-Sulfinylpyruvate <=> 3-Sulfino-L-alanine. 3-Sulfino-L-alanine + 2-Oxoglutarate <=> 3-Sulfinylpyruvate + L-Glutamate (R02619, EC 2.6.1.1). Catalysed by aspartate aminotransferase: FRZ59_09290, FRZ59_10780.
- L-Cysteine + [Enzyme]-cysteine <=> [Enzyme]-S-sulfanylcysteine. [Enzyme]-cysteine + L-Cysteine <=> [Enzyme]-S-sulfanylcysteine + L-Alanine (R07460, EC 2.8.1.7). Catalysed by cysteine desulfurase: FRZ59_10350, FRZ59_13135.
- Mercaptopyruvate <=> L-Cysteine. L-Cysteine + 2-Oxoglutarate <=> Mercaptopyruvate + Glutamate (R00896, EC 2.6.1.1). Catalysed by aspartate aminotransferase: FRZ59_09290, FRZ59_10780.
- Phosphoenolpyruvate <=> Pyruvate. Nucleoside triphosphate + Pyruvate <=> NDP + Phosphoenolpyruvate (R02320, EC 2.7.1.40). Catalysed by pyruvate kinase: pyk.
- Glyoxylate <=> Glycolate. Glycolate + NAD+ <=> Glyoxylate + NADH + H+ (R00717, EC 1.1.1.29). Catalysed by glycerate dehydrogenase: FRZ59_17485.
- 2-Oxoglutarate <=> Succinyl-CoA. 2-Oxoglutarate + CoA + NAD+ <=> Succinyl-CoA + CO2 + NADH + H+ (R08549, EC 1.2.1.105). Catalysed by 2-oxoglutarate dehydrogenase E1 component: FRZ59_07925; dihydrolipoyl dehydrogenase: lpdA; 2-oxoglutarate dehydrogenase E2 component (dihydrolipoamide succinyltransferase): odhB, FRZ59_15960.
- D-Glutamate <=> D-Glutamine. D-Glutamine + H2O <=> D-Glutamate + Ammonia (R01579, EC 3.5.1.2). Catalysed by phosphoribosylformylglycinamidine synthase subunit PurQ / glutaminase: purQ.
- 2-Hydroxy-6-oxoocta-2,4,7-trienoate <=> 3-Vinylcatechol. 3-Vinylcatechol + Oxygen <=> 2-Hydroxy-6-oxoocta-2,4,7-trienoate (R05404, EC 1.13.11.2). Catalysed by catechol 2,3-dioxygenase: FRZ59_00305.
- D-Phenylalanine <=> Phenylpyruvate. D-Phenylalanine + H2O + Quinone <=> Phenylpyruvate + Ammonia + Hydroquinone (R01374, EC 1.4.5.1). Catalysed by D-amino-acid dehydrogenase: FRZ59_02085.
- Phenylpyruvate <=> 2-Hydroxyphenylacetate. Phenylpyruvate + Oxygen <=> 2-Hydroxyphenylacetate + CO2 (R01372, EC 1.13.11.27). Catalysed by 4-hydroxyphenylpyruvate dioxygenase: hppD.
- L-Phenylalanine <=> L-Tyrosine. Tetrahydrobiopterin + L-Phenylalanine + Oxygen <=> Dihydrobiopterin + L-Tyrosine + H2O (R01795, EC 1.14.16.1). Catalysed by phenylalanine-4-hydroxylase: FRZ59_00895.
- Isoquercitrin <=> Rutin. Rutin + H2O <=> Isoquercitrin + beta-L-Rhamnose (R13063, EC 3.2.1.40). Catalysed by alpha-L-rhamnosidase: FRZ59_01255, FRZ59_09070, FRZ59_09745.
- Itaconate <=> Itaconyl-CoA. ATP + Itaconate + CoA <=> ADP + Orthophosphate + Itaconyl-CoA (R02404, EC 6.2.1.5). Catalysed by succinyl-CoA synthetase alpha subunit: sucD; succinyl-CoA synthetase beta subunit: sucC.
- Glycerone phosphate <=> Methylglyoxal. Glycerone phosphate <=> Methylglyoxal + Orthophosphate (R01016, EC 4.2.3.3). Catalysed by methylglyoxal synthase: FRZ59_02170.
- D-Ribulose 5-phosphate <=> D-Ribulose. ATP + D-Ribulose <=> ADP + D-Ribulose 5-phosphate (R01526, EC 2.7.1.47). Catalysed by D-ribulokinase: FRZ59_16370.
- GTP <=> Guanosine 3'-diphosphate 5'-triphosphate. ATP + GTP <=> AMP + Guanosine 3'-diphosphate 5'-triphosphate (R00429, EC 2.7.6.5). Catalysed by GTP diphosphokinase / guanosine-3',5'-bis(diphosphate) 3'-diphosphatase: FRZ59_13630.
- Guanosine 3'-diphosphate 5'-triphosphate <=> Guanosine 3',5'-bis(diphosphate). Guanosine 3'-diphosphate 5'-triphosphate + H2O <=> Guanosine 3',5'-bis(diphosphate) + Orthophosphate (R03409, EC 3.6.1.11, 3.6.1.40). Catalysed by exopolyphosphatase / guanosine-5'-triphosphate,3'-diphosphate pyrophosphatase: FRZ59_13440.
- Guanosine 3',5'-bis(diphosphate) <=> GDP. Guanosine 3',5'-bis(diphosphate) + H2O <=> GDP + Diphosphate (R00336, EC 3.1.7.2). Catalysed by GTP diphosphokinase / guanosine-3',5'-bis(diphosphate) 3'-diphosphatase: FRZ59_13630.
- GDP <=> GTP. GTP + Pyruvate <=> GDP + Phosphoenolpyruvate (R00430, EC 2.7.1.40). Catalysed by pyruvate kinase: pyk.
- GTP <=> 3',5'-Cyclic GMP. GTP <=> 3',5'-Cyclic GMP + Diphosphate (R00434, EC 4.6.1.1). Catalysed by adenylate cyclase: FRZ59_04060.
- Xanthosine 5'-phosphate <=> Xanthosine. Xanthosine 5'-phosphate + H2O <=> Xanthosine + Orthophosphate (R02719, EC 3.1.3.5). Catalysed by 5'/3'-nucleotidase: surE.
- dGTP <=> dGMP. dGTP + H2O <=> dGMP + Diphosphate (R01855, EC 3.6.1.-). Catalysed by XTP/dITP diphosphohydrolase: FRZ59_01425.
- Deoxyguanosine <=> dGMP. dGMP + H2O <=> Deoxyguanosine + Orthophosphate (R01968, EC 3.1.3.5, 3.1.3.89). Catalysed by 5'/3'-nucleotidase: surE; 5'-nucleotidase: FRZ59_00730.
- Dihydrofolate <=> Folate. Dihydrofolate + NAD+ <=> Folate + NADH + H+ (R02235, EC 1.5.1.3). Catalysed by dihydrofolate reductase: FRZ59_12725.
- Folate <=> Tetrahydrofolate. Tetrahydrofolate + 2 NAD+ <=> Folate + 2 NADH + 2 H+ (R00937, EC 1.5.1.3). Catalysed by dihydrofolate reductase: FRZ59_12725.
- Tetrahydrofolate <=> 10-Formyltetrahydrofolate. 10-Formyltetrahydrofolate + H2O <=> Formate + Tetrahydrofolate (R00944, EC 3.5.1.10). Catalysed by formyltetrahydrofolate deformylase: purU (FRZ59_14220).
- Folinic acid <=> 5,10-Methenyltetrahydrofolate. ATP + Folinic acid + H+ <=> ADP + Orthophosphate + 5,10-Methenyltetrahydrofolate (R02301, EC 6.3.3.2). Catalysed by 5-formyltetrahydrofolate cyclo-ligase: FRZ59_03010.
- Tetrahydrofolate <=> 5,10-Methenyltetrahydrofolate. 5'-Phosphoribosylglycinamide + 5,10-Methenyltetrahydrofolate + H2O <=> 5'-Phosphoribosyl-N-formylglycinamide + Tetrahydrofolate (R04326, EC 2.1.2.2). Catalysed by phosphoribosylglycinamide formyltransferase 1: purN.
- Folate <=> Tetrahydrofolate. Tetrahydrofolate + 2 NADP+ <=> Folate + 2 NADPH + 2 H+ (R00940, EC 1.5.1.3). Catalysed by dihydrofolate reductase: FRZ59_12725.
- Dihydrofolate <=> Folate. Dihydrofolate + NADP+ <=> Folate + NADPH + H+ (R02236, EC 1.5.1.3). Catalysed by dihydrofolate reductase: FRZ59_12725.
- L-Methionine <=> Methanethiol. O-Acetyl-L-homoserine + Methanethiol <=> L-Methionine + Acetate (R00651, EC 2.5.1.49). Catalysed by O-acetylhomoserine (thiol)-lyase: FRZ59_10615.
- AMP <=> Adenine. AMP + H2O <=> Adenine + D-Ribose 5-phosphate (R00182, EC 3.2.2.4). Catalysed by AMP nucleosidase: FRZ59_05210.
- AMP <=> Adenine. AMP + Diphosphate <=> Adenine + 5-Phospho-alpha-D-ribose 1-diphosphate (R00190, EC 2.4.2.7). Catalysed by adenine phosphoribosyltransferase: FRZ59_08215.
- ATP <=> 3',5'-Cyclic AMP. ATP <=> 3',5'-Cyclic AMP + Diphosphate (R00089, EC 4.6.1.1). Catalysed by adenylate cyclase: FRZ59_04060.
- dATP <=> dADP. dATP + Pyruvate <=> dADP + Phosphoenolpyruvate (R01138, EC 2.7.1.40). Catalysed by pyruvate kinase: pyk.
- dADP <=> dAMP. ATP + dAMP <=> ADP + dADP (R01547, EC 2.7.4.3). Catalysed by adenylate kinase: FRZ59_16470.
- dAMP <=> Deoxyadenosine. dAMP + H2O <=> Deoxyadenosine + Orthophosphate (R02088, EC 3.1.3.5, 3.1.3.89). Catalysed by 5'/3'-nucleotidase: surE; 5'-nucleotidase: FRZ59_00730.
- dAMP <=> Deoxyadenosine. ATP + Deoxyadenosine <=> ADP + dAMP (R02089, EC 2.7.1.76). Catalysed by deoxyadenosine/deoxycytidine kinase: FRZ59_10655.
- L-Methionine <=> L-Methionine S-oxide. L-Methionine + Thioredoxin disulfide + H2O <=> L-Methionine S-oxide + Thioredoxin (R02025, EC 1.8.4.14). Catalysed by L-methionine (R)-S-oxide reductase: FRZ59_13195.
- Cob(I)yrinate a,c diamide <=> Adenosyl cobyrinate a,c diamide. Cob(I)yrinate a,c diamide + ATP <=> Adenosyl cobyrinate a,c diamide + Triphosphate (R05220, EC 2.5.1.17). Catalysed by cob(I)alamin adenosyltransferase: FRZ59_10680.
- 1-(5'-Phosphoribosyl)-5-amino-4-imidazolecarboxamide <=> 5-Amino-4-imidazolecarboxyamide. 1-(5'-Phosphoribosyl)-5-amino-4-imidazolecarboxamide + Diphosphate <=> 5-Amino-4-imidazolecarboxyamide + 5-Phospho-alpha-D-ribose 1-diphosphate (R04378, EC 2.4.2.7). Catalysed by adenine phosphoribosyltransferase: FRZ59_08215.
- Dimethylallyl diphosphate <=> tRNA containing 6-isopentenyladenosine. Dimethylallyl diphosphate + tRNA adenine <=> Diphosphate + tRNA containing 6-isopentenyladenosine (R01122, EC 2.5.1.75). Catalysed by tRNA dimethylallyltransferase: miaA (FRZ59_08320), miaA (FRZ59_12775).
- 3-Methyl-2-oxobutanoic acid <=> L-Valine. L-Valine + H2O + NAD+ <=> 3-Methyl-2-oxobutanoic acid + Ammonia + NADH + H+ (R01434, EC 1.4.1.9). Catalysed by leucine dehydrogenase: FRZ59_13090.
- 3-Methyl-2-oxobutanoic acid <=> [Dihydrolipoyllysine-residue (2-methylpropanoyl)transferase] S-(2-methylpropanoyl)dihydrolipoyllysine. 3-Methyl-2-oxobutanoic acid + Enzyme N6-(lipoyl)lysine <=> [Dihydrolipoyllysine-residue (2-methylpropanoyl)transferase] S-(2-methylpropanoyl)dihydrolipoyllysine + CO2 (R01701, EC 1.2.4.4). Catalysed by 2-oxoisovalerate dehydrogenase E1 component: FRZ59_01385.
- 2-Oxobutanoate <=> 2-(alpha-Hydroxypropyl)thiamine diphosphate. 2-Oxobutanoate + Thiamin diphosphate <=> 2-(alpha-Hydroxypropyl)thiamine diphosphate + CO2 (R10996, EC 1.2.4.4). Catalysed by 2-oxoisovalerate dehydrogenase E1 component: FRZ59_01385.
- 2-(alpha-Hydroxypropyl)thiamine diphosphate <=> Enzyme N6-(S-propyldihydrolipoyl)lysine. 2-(alpha-Hydroxypropyl)thiamine diphosphate + Enzyme N6-(lipoyl)lysine <=> Enzyme N6-(S-propyldihydrolipoyl)lysine + Thiamin diphosphate (R10997, EC 1.2.4.4). Catalysed by 2-oxoisovalerate dehydrogenase E1 component: FRZ59_01385.
- (S)-3-Methyl-2-oxopentanoic acid <=> L-Isoleucine. L-Isoleucine + NAD+ + H2O <=> (S)-3-Methyl-2-oxopentanoic acid + Ammonia + NADH + H+ (R02196, EC 1.4.1.9). Catalysed by leucine dehydrogenase: FRZ59_13090.
- (S)-3-Methyl-2-oxopentanoic acid <=> [Dihydrolipoyllysine-residue (2-methylpropanoyl)transferase] S-(2-methylbutanoyl)dihydrolipoyllysine. (S)-3-Methyl-2-oxopentanoic acid + Enzyme N6-(lipoyl)lysine <=> [Dihydrolipoyllysine-residue (2-methylpropanoyl)transferase] S-(2-methylbutanoyl)dihydrolipoyllysine + CO2 (R04225, EC 1.2.4.4). Catalysed by 2-oxoisovalerate dehydrogenase E1 component: FRZ59_01385.
- D-Fructose <=> D-Fructose 6-phosphate. ATP + D-Fructose <=> ADP + D-Fructose 6-phosphate (R00760, EC 2.7.1.4). Catalysed by fructokinase: FRZ59_03430, FRZ59_05590.
- D-Fructose 1-phosphate <=> Glycerone phosphate. D-Fructose 1-phosphate <=> Glycerone phosphate + D-Glyceraldehyde (R02568, EC 4.1.2.13). Catalysed by fructose-bisphosphate aldolase, class II: fbaA; fructose-bisphosphate aldolase, class I: FRZ59_13150.
- alpha-D-Glucose <=> beta-D-Glucose (R01602, EC 5.1.3.3). Catalysed by aldose 1-epimerase: FRZ59_05230, FRZ59_09685.
- beta-D-Glucose <=> beta-D-Glucose 6-phosphate. ATP + beta-D-Glucose <=> ADP + beta-D-Glucose 6-phosphate (R01600, EC 2.7.1.2). Catalysed by glucokinase: FRZ59_12785.
- CTP <=> CMP. CTP + H2O <=> CMP + Diphosphate (R00515, EC 3.6.1.-). Catalysed by nucleoside triphosphate pyrophosphatase: maf (FRZ59_10455).
- CMP <=> Cytidine. CMP + H2O <=> Cytidine + Orthophosphate (R00511, EC 3.1.3.5). Catalysed by 5'/3'-nucleotidase: surE.
- CMP <=> Cytidine. ATP + Cytidine <=> ADP + CMP (R00513, EC 2.7.1.48). Catalysed by uridine kinase: FRZ59_14750.
- CMP <=> Cytidine. UTP + Cytidine <=> UDP + CMP (R00516). Catalysed by uridine kinase: FRZ59_14750.
- CMP <=> Cytidine. GTP + Cytidine <=> GDP + CMP (R00517, EC 2.7.1.48). Catalysed by uridine kinase: FRZ59_14750.
- CMP <=> Cytidine. dATP + Cytidine <=> dADP + CMP (R01548). Catalysed by uridine kinase: FRZ59_14750.
- CMP <=> Cytidine. dGTP + Cytidine <=> dGDP + CMP (R02091). Catalysed by uridine kinase: FRZ59_14750.
- CMP <=> Cytidine. dCTP + Cytidine <=> dCDP + CMP (R02371). Catalysed by uridine kinase: FRZ59_14750.
- CMP <=> Cytidine. dUTP + Cytidine <=> dUDP + CMP (R02372). Catalysed by uridine kinase: FRZ59_14750.
- CDP <=> CMP. ATP + CMP <=> ADP + CDP (R00512, EC 2.7.4.25). Catalysed by CMP/dCMP kinase: FRZ59_10585.
- dCTP <=> dUTP. dCTP + H2O <=> dUTP + Ammonia (R02325, EC 3.5.4.13). Catalysed by dCTP deaminase: FRZ59_02610.
- dUMP <=> dCMP. dCMP + H2O <=> dUMP + Ammonia (R01663, EC 3.5.4.12). Catalysed by dCMP deaminase: FRZ59_17600.
- L-Serine <=> L-Cysteine. L-Serine + Hydrogen sulfide <=> L-Cysteine + H2O (R00891, EC 4.2.1.22). Catalysed by cystathionine beta-synthase: FRZ59_11415.
- L-Serine <=> 5,10-Methylenetetrahydromethanopterin. L-Serine + 5,6,7,8-Tetrahydromethanopterin <=> 5,10-Methylenetetrahydromethanopterin + Glycine + H2O (R09099, EC 2.1.2.1). Catalysed by glycine hydroxymethyltransferase: FRZ59_08145.
- Chitin <=> N-Acetyl-D-glucosamine. Chitin + H2O <=> N-Acetyl-D-glucosamine + Chitin (R01206, EC 3.2.1.14). Catalysed by chitinase: FRZ59_03525.
- Chitin <=> Chitobiose. Chitin + H2O <=> Chitobiose + Chitin (R02334, EC 3.2.1.14). Catalysed by chitinase: FRZ59_03525.
- Chitobiose <=> N-Acetyl-D-glucosamine. Chitobiose + H2O <=> 2 N-Acetyl-D-glucosamine (R00022, EC 3.2.1.52). Catalysed by beta-N-acetylhexosaminidase: FRZ59_06570; hexosaminidase: FRZ59_04265, FRZ59_08140, FRZ59_12390.
- Uroporphyrinogen I <=> Coproporphyrinogen I. Uroporphyrinogen I <=> Coproporphyrinogen I + 4 CO2 (R04972, EC 4.1.1.37). Catalysed by uroporphyrinogen decarboxylase: FRZ59_16875.
- Protoporphyrin <=> Magnesium protoporphyrin. ATP + Protoporphyrin + Magnesium cation + H2O <=> ADP + Orthophosphate + Magnesium protoporphyrin + 2 H+ (R03877, EC 6.6.1.1). Catalysed by magnesium chelatase subunit I: FRZ59_02190.
- Heme <=> Heme O. Heme + H2O + trans,trans-Farnesyl diphosphate <=> Heme O + Diphosphate (R07411, EC 2.5.1.141). Catalysed by heme o synthase: cyoE (FRZ59_02275).
- Heme O <=> Heme A. Heme O + H2O + 2 Acceptor <=> Heme A + 2 Reduced acceptor (R07412, EC 1.17.99.9). Catalysed by heme a synthase: FRZ59_02280.
- UMP <=> UTP. UTP + H2O <=> UMP + Diphosphate (R00662, EC 3.6.1.-). Catalysed by nucleoside triphosphate pyrophosphatase: maf.
- UMP <=> Uridine. UMP + H2O <=> Uridine + Orthophosphate (R00963, EC 3.1.3.5). Catalysed by 5'/3'-nucleotidase: surE.
- UMP <=> Uracil. UMP + Diphosphate <=> Uracil + 5-Phospho-alpha-D-ribose 1-diphosphate (R00966, EC 2.4.2.9). Catalysed by pyrimidine operon attenuation protein / uracil phosphoribosyltransferase: FRZ59_00145, pyrR (FRZ59_10555).
- UMP <=> Uridine. UTP + Uridine <=> UDP + UMP (R00967). Catalysed by uridine kinase: FRZ59_14750.
- UMP <=> Uridine. GTP + Uridine <=> GDP + UMP (R00968, EC 2.7.1.48). Catalysed by uridine kinase: FRZ59_14750.
- UMP <=> Uridine. ITP + Uridine <=> IDP + UMP (R00970). Catalysed by uridine kinase: FRZ59_14750.
- UMP <=> Uridine. dGTP + Uridine <=> dGDP + UMP (R01880). Catalysed by uridine kinase: FRZ59_14750.
- UMP <=> Uridine. dTTP + Uridine <=> dTDP + UMP (R02097). Catalysed by uridine kinase: FRZ59_14750.
- UMP <=> Uridine. dCTP + Uridine <=> dCDP + UMP (R02327). Catalysed by uridine kinase: FRZ59_14750.
- UMP <=> Uridine. dUTP + Uridine <=> dUDP + UMP (R02332). Catalysed by uridine kinase: FRZ59_14750.
- Thiamin diphosphate <=> Thiamin monophosphate. Thiamin diphosphate + H2O <=> Thiamin monophosphate + Orthophosphate (R00615, EC 3.6.1.-). Catalysed by ribosome biogenesis GTPase / thiamine phosphate phosphatase: rsgA.
- Thiamin diphosphate <=> Thiamin triphosphate. Thiamin diphosphate + ADP <=> Thiamin triphosphate + AMP (R11319, EC 2.7.4.3). Catalysed by adenylate kinase: FRZ59_16470.
- 1-Phosphatidyl-D-myo-inositol <=> Inositol 1-phosphate. 1-Phosphatidyl-D-myo-inositol + H2O <=> Inositol 1-phosphate + 1,2-Diacyl-sn-glycerol (R03332, EC 3.1.4.3). Catalysed by phospholipase C: FRZ59_04295, FRZ59_12455, FRZ59_16345.
- Inositol 1-phosphate <=> myo-Inositol. Inositol 1-phosphate + H2O <=> myo-Inositol + Orthophosphate (R01185, EC 3.1.3.25). Catalysed by myo-inositol-1(or 4)-monophosphatase: FRZ59_15755.
- myo-Inositol <=> 2,4,6/3,5-Pentahydroxycyclohexanone. myo-Inositol + NAD+ <=> 2,4,6/3,5-Pentahydroxycyclohexanone + NADH + H+ (R01183, EC 1.1.1.18). Catalysed by myo-inositol 2-dehydrogenase / D-chiro-inositol 1-dehydrogenase: FRZ59_01045, FRZ59_05635, FRZ59_14195.
- Menaquinone <=> Menaquinol. Menaquinone + H+ + NADH <=> Menaquinol + NAD+ (R02964, EC 1.6.5.2). Catalysed by NAD(P)H dehydrogenase (quinone): FRZ59_07770.
- 2-Polyprenyl-6-methoxy-1,4-benzoquinone <=> 2-Polyprenyl-3-methyl-6-methoxy-1,4-benzoquinone. 2-Polyprenyl-6-methoxy-1,4-benzoquinone + S-Adenosyl-L-methionine <=> 2-Polyprenyl-3-methyl-6-methoxy-1,4-benzoquinone + S-Adenosyl-L-homocysteine (R08774). Catalysed by demethylmenaquinone methyltransferase / 2-methoxy-6-polyprenyl-1,4-benzoquinol methylase: ubiE.
- Links Ubiquinol and Ubiquinone. 2 Ubiquinol + Oxygen + 4 H+ <=> 2 Ubiquinone + 2 H2O + 4 H+ (R11325, EC 7.1.1.7). Catalysed by cytochrome bd ubiquinol oxidase subunit II: FRZ59_11440.
- meso-2,6-Diaminoheptanedioate <=> UDP-N-acetylmuramoyl-L-alanyl-gamma-D-glutamyl-meso-2,6-diaminopimelate. ATP + UDP-N-acetylmuramoyl-L-alanyl-D-glutamate + meso-2,6-Diaminoheptanedioate <=> ADP + Orthophosphate + UDP-N-acetylmuramoyl-L-alanyl-gamma-D-glutamyl-meso-2,6-diaminopimelate (R02788, EC 6.3.2.13). Catalysed by UDP-N-acetylmuramoyl-L-alanyl-D-glutamate--2,6-diaminopimelate ligase: FRZ59_00500.
- UDP-N-acetylmuramoyl-L-alanyl-gamma-D-glutamyl-meso-2,6-diaminopimelate <=> UDP-N-acetylmuramoyl-L-alanyl-D-glutamyl-6-carboxy-L-lysyl-D-alanyl-D-alanine. ATP + UDP-N-acetylmuramoyl-L-alanyl-gamma-D-glutamyl-meso-2,6-diaminopimelate + D-Alanyl-D-alanine <=> ADP + Orthophosphate + UDP-N-acetylmuramoyl-L-alanyl-D-glutamyl-6-carboxy-L-lysyl-D-alanyl-D-alanine (R04617, EC 6.3.2.10). Catalysed by Alr-MurF fusion protein: FRZ59_13010; UDP-N-acetylmuramoyl-tripeptide--D-alanyl-D-alanine ligase: murF (FRZ59_06800).
- UDP-N-acetylmuramoyl-L-alanyl-D-glutamyl-6-carboxy-L-lysyl-D-alanyl-D-alanine <=> Undecaprenyl-diphospho-N-acetylmuramoyl-L-alanyl-D-glutamyl-meso-2,6-diaminopimeloyl-D-alanyl-D-alanine. UDP-N-acetylmuramoyl-L-alanyl-D-glutamyl-6-carboxy-L-lysyl-D-alanyl-D-alanine + di-trans,poly-cis-Undecaprenyl phosphate <=> UMP + Undecaprenyl-diphospho-N-acetylmuramoyl-L-alanyl-D-glutamyl-meso-2,6-diaminopimeloyl-D-alanyl-D-alanine (R05630, EC 2.7.8.13). Catalysed by phospho-N-acetylmuramoyl-pentapeptide-transferase: FRZ59_00495.
- UDP-glucose <=> alpha,alpha'-Trehalose 6-phosphate. UDP-glucose + alpha-D-Glucose 6-phosphate <=> UDP + alpha,alpha'-Trehalose 6-phosphate (R02737, EC 2.4.1.15). Catalysed by trehalose 6-phosphate synthase/phosphatase: FRZ59_02645.
- alpha,alpha'-Trehalose 6-phosphate <=> alpha,alpha-Trehalose. alpha,alpha'-Trehalose 6-phosphate + H2O <=> alpha,alpha-Trehalose + Orthophosphate (R02778, EC 3.1.3.12). Catalysed by trehalose 6-phosphate synthase/phosphatase: FRZ59_02645.
- Cellulose <=> Cellodextrin. Cellulose + H2O <=> Cellulose + Cellodextrin (R11307, EC 3.2.1.4). Catalysed by endoglucanase: FRZ59_02705, FRZ59_17525.
- Cellodextrin <=> Cellobiose (R11308, EC 3.2.1.4). Catalysed by endoglucanase: FRZ59_02705, FRZ59_17525.
- L-Arabinonate <=> 2-Dehydro-3-deoxy-L-arabinonate. L-Arabinonate <=> 2-Dehydro-3-deoxy-L-arabinonate + H2O (R02522, EC 4.2.1.25). Catalysed by L-arabonate dehydrase: FRZ59_13185.
- O-Succinyl-L-homoserine <=> 2-Oxobutanoate. O-Succinyl-L-homoserine + H2O <=> 2-Oxobutanoate + Succinate + Ammonia (R00999, EC 2.5.1.48). Catalysed by cystathionine gamma-synthase: FRZ59_13910.
- O-Succinyl-L-homoserine <=> L-Homocysteine. O-Succinyl-L-homoserine + Hydrogen sulfide <=> L-Homocysteine + Succinate (R01288, EC 2.5.1.48, 2.5.1.-). Catalysed by cystathionine gamma-synthase: FRZ59_13910; O-succinylhomoserine sulfhydrylase: FRZ59_17145.
- 3-Hydroxyanthranilate <=> Cinnavalininate. 2 3-Hydroxyanthranilate + 4 Oxygen <=> Cinnavalininate + 2 Superoxide + 2 Hydrogen peroxide + 2 H+ (R02670, EC 1.11.1.6). Catalysed by catalase: FRZ59_13585, FRZ59_16685.
- Nicotinate D-ribonucleotide <=> Nicotinate D-ribonucleoside. Nicotinate D-ribonucleotide + H2O <=> Nicotinate D-ribonucleoside + Orthophosphate (R03346, EC 3.1.3.5). Catalysed by 5'/3'-nucleotidase: surE.
- NAD+ <=> NADP+. ATP + NAD+ <=> ADP + NADP+ (R00104, EC 2.7.1.23). Catalysed by NAD+ kinase: FRZ59_00555.
- NAD+ <=> NADP+. NADPH + NAD+ + H+ <=> NADP+ + NADH + H+ (R13176, EC 7.1.1.1). Catalysed by proton-translocating NAD(P)+ transhydrogenase subunit alpha: FRZ59_02545, FRZ59_02550; proton-translocating NAD(P)+ transhydrogenase subunit beta: FRZ59_02540.
- dGDP <=> dGTP. dGTP + Pyruvate <=> dGDP + Phosphoenolpyruvate (R01858, EC 2.7.1.40). Catalysed by pyruvate kinase: pyk.
- dGDP <=> dGMP. ATP + dGMP <=> ADP + dGDP (R02090, EC 2.7.4.8). Catalysed by guanylate kinase: FRZ59_06615.
- dCDP <=> dCMP. ATP + dCMP <=> ADP + dCDP (R01665, EC 2.7.4.25). Catalysed by CMP/dCMP kinase: FRZ59_10585.
- 4-Methyl-2-oxopentanoate <=> L-Leucine. L-Leucine + H2O + NAD+ <=> 4-Methyl-2-oxopentanoate + Ammonia + NADH + H+ (R01088, EC 1.4.1.9). Catalysed by leucine dehydrogenase: FRZ59_13090.
- Links Enzyme N6-(lipoyl)lysine + 4-Methyl-2-oxopentanoate and [Dihydrolipoyllysine-residue (2-methylpropanoyl)transferase] S-(3-methylbutanoyl)dihydrolipoyllysine. 4-Methyl-2-oxopentanoate + Enzyme N6-(lipoyl)lysine <=> [Dihydrolipoyllysine-residue (2-methylpropanoyl)transferase] S-(3-methylbutanoyl)dihydrolipoyllysine + CO2 (R01702, EC 1.2.4.4). Catalysed by 2-oxoisovalerate dehydrogenase E1 component: FRZ59_01385.
- L-Alanine <=> Pyruvate. L-Alanine + NAD+ + H2O <=> Pyruvate + Ammonia + NADH + H+ (R00396, EC 1.4.1.1). Catalysed by alanine dehydrogenase: FRZ59_03125.
- L-Alanine <=> D-Alanine (R00401, EC 5.1.1.1). Catalysed by Alr-MurF fusion protein: FRZ59_13010.
- 2,3-Dihydroxytoluene <=> 2-Hydroxy-6-keto-2,4-heptadienoate. 2,3-Dihydroxytoluene + Oxygen <=> 2-Hydroxy-6-keto-2,4-heptadienoate (R04089, EC 1.13.11.2). Catalysed by catechol 2,3-dioxygenase: FRZ59_00305.
- Indole <=> L-Tryptophan. L-Serine + Indole <=> L-Tryptophan + H2O (R00674, EC 4.2.1.20). Catalysed by tryptophan synthase alpha chain: FRZ59_13285; tryptophan synthase beta chain: trpB.
- D-Glucono-1,5-lactone <=> D-Glucose. D-Glucose + Ubiquinone <=> D-Glucono-1,5-lactone + Ubiquinol (R06620, EC 1.1.5.2). Catalysed by quinoprotein glucose dehydrogenase: FRZ59_02600, FRZ59_11230.

This pathway is Metabolic pathways - Anseongella ginsenosidimutans.
KEGG pathway agd01100
